Histidine metabolism in an organism or community that the file does not name
Subsystem of iUL909 (iAMB-RWTH-Aachen/Opol-GSMM), a genome-scale metabolic model of an organism or community that the file does not name. It holds 15 reactions and 12 genes.
The model file names no subsystems; reactions are grouped by the subsystem or pathway that their identifiers have in BiGG, VMH, KEGG or MetaCyc, so a group may be only a fragment of its pathway.

- H2O + L-Histidinal + NAD+ → 2 H+ + L-Histidine + NADH in the cytosol. Histidinol dehydrogenase (EC 1.1.1.23), encoded by OGAPODRAFT_85162. PAS_chr1-4_0160
- S-Adenosyl-L-methionine + L-Histidine → N(pai)-Methyl-L-histidine + S-Adenosyl-L-homocysteine + H+ in the cytosol. HnRNP arginine N methyltransferase (EC 2.1.1.319), encoded by OGAPODRAFT_16434. PAS_chr1-3_0033
- L-Histidine → Ammonium + Urocanate in the cytosol. HISD (EC 4.3.1.3), no gene assigned.
- H2O + Urocanate → 4-Imidazolone-5-propanoate in the cytosol. Urocanase (EC 4.2.1.49), no gene assigned.
- 4-Imidazolone-5-propanoate + H2O → N-Formimino-L-glutamate in the cytosol. Imidazolonepropionase (EC 3.5.2.7), no gene assigned.
- 5-Formiminotetrahydrofolate + L-Glutamate ⇌ N-Formimino-L-glutamate + Tetrahydrofolate in the cytosol. Formimidoyltransferase cyclodeaminase (EC 2.1.2.5), no gene assigned.
- Allantoate + H2O ⇌ (-)-Ureidoglycolate + Urea in the cytosol. Allantoate amidinohydrolase  reversible (EC 3.5.3.4), encoded by OGAPODRAFT_95435. PAS_chr2-1_0749
- L-Glutamine + 5-[(5-phospho-1-deoxyribulos-1-ylamino)methylideneamino]-1-(5-phosphoribosyl)imidazole-4-carboxamide → 5-Amino-1-(5-Phospho-D-ribosyl)imidazole-4-carboxamide + D-erythro-1-(Imidazol-4-yl)glycerol 3-phosphate + L-Glutamate + H+ in the cytosol. Imidazole-glycerol-3-phosphate synthase (EC 4.3.2.10), encoded by OGAPODRAFT_94646. PAS_chr4_0703
- D-erythro-1-(Imidazol-4-yl)glycerol 3-phosphate → H2O + 3-(Imidazol-4-yl)-2-oxopropyl phosphate in the cytosol. Imidazoleglycerol-phosphate dehydratase (EC 4.2.1.19), encoded by OGAPODRAFT_5846. PAS_chr3_0788
- L-Glutamate + 3-(Imidazol-4-yl)-2-oxopropyl phosphate → 2-Oxoglutarate + L-Histidinol phosphate in the cytosol. Histidinol-phosphate transaminase (EC 2.6.1.9), encoded by OGAPODRAFT_102119. PAS_chr2-1_0684
- H2O + L-Histidinol phosphate → L-Histidinol + Phosphate in the cytosol. Histidinol-phosphatase (EC 3.1.3.15), encoded by OGAPODRAFT_75409. PAS_chr1-1_0397
- ATP + alpha-D-Ribose 5-phosphate ⇌ AMP + H+ + 5-Phospho-alpha-D-ribose 1-diphosphate in the cytosol. Phosphoribosylpyrophosphate synthetase (EC 2.7.6.1), encoded by OGAPODRAFT_91557 or OGAPODRAFT_81312 or OGAPODRAFT_82340 or OGAPODRAFT_101532. PAS_chr2-2_0174 or PAS_chr3_0062 or PAS_chr1-1_0436 or PAS_chr1-1_0006
- ATP + 5-Phospho-alpha-D-ribose 1-diphosphate → Diphosphate + 1-(5-Phosphoribosyl)-ATP in the cytosol. ATP phosphoribosyltransferase (EC 2.4.2.17), encoded by OGAPODRAFT_84904. PAS_chr1-4_0234
- H2O + 1-(5-Phosphoribosyl)-ATP → H+ + Diphosphate + 1-(5-Phosphoribosyl)-AMP in the cytosol. Phosphoribosyl-ATP pyrophosphatase (EC 3.6.1.31), encoded by OGAPODRAFT_85162. PAS_chr1-4_0160
- H2O + 1-(5-Phosphoribosyl)-AMP → 1-(5-Phosphoribosyl)-5-[(5-phosphoribosylamino)methylideneamino]imidazole-4-carboxamide in the cytosol. Phosphoribosyl-AMP cyclohydrolase (EC 3.5.4.19), encoded by OGAPODRAFT_85162. PAS_chr1-4_0160